Gut microbiome atlas model msp_0050: Fatty Acid Degradation
Organism: Anaerobutyricum hallii (metagenomic species pangenome msp_0050)
11 reactions.
The model file names no subsystems; reactions are grouped by the subsystem or pathway that their identifiers have in BiGG, VMH, KEGG or MetaCyc, so a group may be only a fragment of its pathway.

reaction | equation | compartment | EC | gene rule | PMID
Acetyl-CoA:acetyl-CoA C-acetyltransferase | CoA + Acetoacetyl-CoA → 2 Acetyl-CoA | cytosol | 2.3.1.16, 2.3.1.9 | - | -
Palmitoyl-CoA:oxygen 2-oxidoreductase | FADH2 + (2E)-Hexadecenoyl-CoA → FAD + Palmitoyl-CoA | cytosol | 1.3.3.6, 1.3.99.3, 1.3.99.13, 1.3.99.- | - | -
(S)-3-Hydroxybutanoyl-CoA hydro-lyase | (S)-3-Hydroxybutyryl-CoA ⇌ H2O + Crotonyl-CoA | cytosol | 4.2.1.17 | - | -
Butanoyl-CoA:oxygen 2-oxidoreductase | Crotonyl-CoA + FADH2 → FAD + Butyryl-CoA | cytosol | 1.3.3.6, 1.3.99.2, 1.3.99.3, 1.3.99.- | - | -
Octanoyl-CoA:oxygen 2-oxidoreductase | FADH2 + (2E)-Octenoyl-CoA → FAD + Octanoyl-CoA | cytosol | 1.3.3.6, 1.3.99.3, 1.3.99.13, 1.3.99.- | - | -
Lauroyl-CoA:(acceptor) 2,3-oxidoreductase | FADH2 + (2E)-Dodecenoyl-CoA → FAD + Lauroyl-CoA | cytosol | 1.3.3.6, 1.3.99.3, 1.3.99.13, 1.3.99.- | - | -
Tetradecanoyl-CoA:(acceptor) 2,3-oxidoreductase | FADH2 + (2E)-Tetradecenoyl-CoA → FAD + Myristoyl-CoA | cytosol | 1.3.3.6, 1.3.99.3, 1.3.99.13, 1.3.99.- | - | -
Hexanoyl-CoA:(acceptor) 2,3-oxidoreductase | FADH2 + (2E)-Hexenoyl-CoA → FAD + Hexanoyl-CoA | cytosol | 1.3.3.6, 1.3.99.2, 1.3.99.3, 1.3.99.13, 1.3.99.- | - | -
Decanoyl-CoA:(acceptor) 2,3-oxidoreductase | FADH2 + (2E)-Decenoyl-CoA → FAD + Decanoyl-CoA | cytosol | 1.3.3.6, 1.3.99.3, 1.3.99.13, 1.3.99.- | - | -
primary_alcohol:NAD+ oxidoreductase | NADH + H+ + RCHO → NAD + 1-Alcohol | cytosol | 1.1.1.1, 1.1.1.71 | - | -
Rubredoxin:NAD+ oxidoreductase | NAD + Reduced rubredoxin ⇌ NADH + H+ + Oxidized rubredoxin | cytosol | 1.18.1.1, 1.18.1.4 | - | -